One subsystem of Leaf220 (apachecolab/GEM-Generation-Pipeline), a genome-scale metabolic model of an organism or community that the file does not name: 73 reactions and 71 genes.

1. Deoxycytidine kinase, EC 2.7.1.145, 2.7.1.213, 2.7.1.74
   ATP + Deoxycytidine -> ADP + DCMP + H+  (cytosol)

2. Adenylate kinase
   CTP + DCMP <-> CDP + DCDP  (cytosol)
   Genes: WP_055833326.1

3. Adenylate kinase
   CMP + CTP <-> 2 CDP  (cytosol)
   Genes: WP_055833326.1

4. Nucleoside-diphosphate kinase (ATP:CDP), EC 2.7.4.6
   ATP + CDP <-> ADP + CTP  (cytosol)
   Genes: WP_055833326.1 or WP_055838749.1

5. DCTP deaminase, EC 3.5.4.13
   CTP + H_2O + H+ -> Ammonium + UTP  (cytosol)
   Genes: WP_055842278.1

6. CTP synthase  NH3, EC 6.3.4.2
   ATP + Ammonium + UTP -> ADP + CTP + 2 H+ + Phosphate  (cytosol)
   Genes: WP_055833626.1

7. Ribonucleoside triphosphate reductase  CTP, EC 1.17.4.2
   CTP + Reduced thioredoxin -> DCTP + H_2O + Oxidized thioredoxin  (cytosol)
   Genes: WP_055838634.1

8. DCTP deaminase, EC 3.5.4.13
   DCTP + H_2O + H+ -> DUTP + Ammonium  (cytosol)
   Genes: WP_055842278.1

9. Nucleoside-diphosphate kinase (ATP:dUDP), EC 2.7.4.6
   ATP + DUDP <-> ADP + DUTP  (cytosol)
   Genes: WP_055833326.1 or WP_055838749.1

10. Nucleoside-diphosphate kinase (ATP:dCDP), EC 2.7.4.6
   ATP + DCDP <-> ADP + DCTP  (cytosol)
   Genes: WP_055833326.1 or WP_055838749.1

11. Adenine deaminase, EC 3.5.4.2
   Adenine + H_2O + H+ -> Hypoxanthine + Ammonium  (cytosol)
   Genes: WP_201781852.1

12. Hypoxanthine dehydrogenase, EC 1.17.1.4
   H_2O + Hypoxanthine + NAD+ -> H+ + NADH + Xanthine  (cytosol)
   Genes: WP_055838080.1 or WP_055839620.1 or WP_082448657.1 or WP_156362824.1 or (WP_055832964.1 and WP_055838077.1) or (WP_055842659.1 and WP_055843067.1) or (WP_082448657.1 and WP_156362824.1)

13. ADPribose diphosphatase, EC 3.6.1.13
   ADPribose + H_2O -> AMP + 2 H+ + Alpha-D-Ribose 5-phosphate  (cytosol)
   Genes: WP_055833161.1

14. AMP nucleosidase, EC 3.2.2.4
   AMP + H_2O -> Adenine + Alpha-D-Ribose 5-phosphate  (cytosol)
   Genes: WP_236698357.1

15. Ap4A hydrolase, EC 3.6.1.41
   P1,P4-Bis(5'-adenosyl) tetraphosphate + H_2O -> 2 ADP + 2 H+  (cytosol)
   Genes: WP_055842291.1

16. 3',5'-bisphosphate nucleotidase
   H_2O + Adenosine 3',5'-bisphosphate -> AMP + Phosphate  (cytosol)

17. Cytidine hydrolase, EC 3.2.2.3, 3.2.2.8
   Cytidine + H_2O -> Cytosine + D-Ribose  (cytosol)

18. Deoxyadenosine deaminase, EC 3.5.4.4
   Deoxyadenosine + H_2O + H+ -> Deoxyinosine + Ammonium  (cytosol)
   Genes: WP_201781852.1

19. Guanosine 3'-diphosphate 5'-triphosphate 3'-diphosphatase, EC 3.1.7.2
   Guanosine 3'-diphosphate 5'-triphosphate + H_2O -> GTP + Diphosphate  (cytosol)
   Genes: WP_055834375.1

20. GMP synthase, EC 6.3.5.2
   ATP + L-Glutamine + H_2O + Xanthosine 5'-phosphate -> AMP + L-Glutamate + GMP + 2 H+ + Diphosphate  (cytosol)
   Genes: WP_055838544.1 or WP_055841890.1

21. Guanylate kinase (GMP:ATP), EC 2.7.4.8
   ATP + GMP <-> ADP + GDP  (cytosol)
   Genes: WP_055834369.1

22. Guanylate kinase  GMPdATP, EC 2.7.4.8
   DATP + GMP <-> DADP + GDP  (cytosol)
   Genes: WP_055834369.1

23. Nucleoside-diphosphate kinase (ATP:dADP), EC 2.7.4.6
   ATP + DADP <-> ADP + DATP  (cytosol)
   Genes: WP_055833326.1 or WP_055838749.1

24. GMP reductase, EC 1.7.1.7
   GMP + 2 H+ + NADPH -> IMP + NADP+ + Ammonium  (cytosol)
   Genes: WP_055835612.1

25. Adenylosuccinate synthase, EC 6.3.4.4
   L-Aspartate + GTP + IMP -> N6-(1,2-Dicarboxyethyl)-AMP + GDP + 2 H+ + Phosphate  (cytosol)
   Genes: WP_055838715.1

26. IMP dehydrogenase, EC 1.1.1.205
   H_2O + IMP + NAD+ -> H+ + NADH + Xanthosine 5'-phosphate  (cytosol)
   Genes: WP_055838547.1 or WP_055842053.1 or WP_082447992.1

27. GMP synthase, EC 6.3.5.2
   ATP + Ammonium + Xanthosine 5'-phosphate -> AMP + GMP + 2 H+ + Diphosphate  (cytosol)
   Genes: WP_055838544.1 or WP_055841890.1

28. 5'-nucleotidase (GMP), EC 3.1.3.5
   GMP + H_2O -> Guanosine + Phosphate  (cytosol)
   Genes: WP_055833481.1 or WP_055842128.1

29. 5'-nucleotidase (XMP), EC 3.1.3.5
   H_2O + Xanthosine 5'-phosphate -> Phosphate + Xanthosine  (cytosol)
   Genes: WP_055842128.1

30. Xanthosine hydrolase, EC 3.2.2.1
   H_2O + Xanthosine -> D-Ribose + Xanthine  (cytosol)

31. Guanosine-5'-triphosphate,3'-diphosphate diphosphatase, EC 3.6.1.11, 3.6.1.40
   Guanosine 3'-diphosphate 5'-triphosphate + H_2O -> H+ + Phosphate + Guanosine 3',5'-bis(diphosphate)  (cytosol)
   Genes: WP_055842792.1

32. Guanosine-3',5'-bis(diphosphate) 3'-diphosphatase, EC 3.1.7.2
   H_2O + Guanosine 3',5'-bis(diphosphate) -> GDP + Diphosphate  (cytosol)
   Genes: WP_055834375.1

33. Nucleoside diphosphatase  GDP, EC 3.6.1.42, 3.6.1.5, 3.6.1.6
   GDP + H_2O -> GMP + H+ + Phosphate  (cytosol)
   Genes: WP_156362548.1

34. Nucleoside-diphosphatase (dUDP), EC 3.6.1.23
   DUDP + H_2O -> DUMP + H+ + Phosphate  (cytosol)
   Genes: WP_055835437.1

35. Thymidylate synthase, EC 2.1.1.45
   DUMP + 5,10-Methylenetetrahydrofolate -> 7,8-Dihydrofolate + DTMP  (cytosol)
   Genes: WP_055839861.1

36. DTMP kinase, EC 2.7.4.12, 2.7.4.13, 2.7.4.9
   ATP + DTMP <-> ADP + DTDP  (cytosol)
   Genes: WP_055838513.1

37. Nucleoside-diphosphate kinase (ATP:dTDP), EC 2.7.4.6
   ATP + DTDP <-> ADP + DTTP  (cytosol)
   Genes: WP_055833326.1 or WP_055838749.1

38. Nucleoside triphosphate pyrophosphorylase (dttp), EC 3.6.1.19, 3.6.1.9
   DTTP + H_2O -> DTMP + H+ + Diphosphate  (cytosol)
   Genes: WP_055838098.1

39. Uridylate kinase (dUMP), EC 2.7.4.13, 2.7.4.4, 2.7.4.9
   ATP + DUMP <-> ADP + DUDP  (cytosol)
   Genes: WP_055838513.1 or WP_055842849.1

40. 5'-nucleotidase (dIMP)
   DIMP C10H12N4O7P + H_2O -> Deoxyinosine + Phosphate  (cytosol)
   Genes: WP_055833481.1 or WP_055842128.1

41. 5'-nucleotidase (dAMP), EC 3.1.3.5, 3.1.3.89
   DAMP + H_2O -> Deoxyadenosine + Phosphate  (cytosol)
   Genes: WP_055833481.1 or WP_055842128.1

42. 5'-nucleotidase (AMP), EC 3.1.3.5
   AMP + H_2O -> Adenosine + Phosphate  (cytosol)
   Genes: WP_055833481.1 or WP_055840372.1 or WP_055842128.1

43. Adenosine kinase, EC 2.7.1.20, 2.7.1.74
   Adenosine + ATP -> ADP + AMP + H+  (cytosol)
   Genes: WP_055833326.1 or WP_055843159.1

44. 5'-nucleotidase (dGMP), EC 3.1.3.5, 3.1.3.89
   DGMP + H_2O -> Deoxyguanosine + Phosphate  (cytosol)
   Genes: WP_055833481.1 or WP_055842128.1

45. ATP deoxyguanosine 5'-phosphotransferase
   ATP + Deoxyguanosine -> ADP + DGMP + H+  (cytosol)

46. Deoxyguanylate kinase (dGMP:ATP), EC 2.7.4.12, 2.7.4.13, 2.7.4.8
   ATP + DGMP <-> ADP + DGDP  (cytosol)
   Genes: WP_055834369.1

47. Nucleoside-diphosphate kinase (ATP:dGDP), EC 2.7.4.6
   ATP + DGDP <-> ADP + DGTP  (cytosol)
   Genes: WP_055833326.1 or WP_055838749.1

48. Nucleoside triphosphate tripolyhydrolase, EC 3.1.5.1
   DGTP + H_2O -> Deoxyguanosine + Inorganic triphosphate  (cytosol)
   Genes: WP_201781869.1

49. Nucleoside-triphosphatase (GTP), EC 3.6.1.15, 3.6.1.5, 3.6.5.1, 3.6.5.2, 3.6.5.3, 3.6.5.4, 3.6.5.5, 3.6.5.6
   GTP + H_2O -> GDP + H+ + Phosphate  (cytosol)
   Genes: WP_055834392.1 or WP_055835066.1 or WP_055837648.1 or WP_055838576.1 or WP_055840576.1 or WP_236698400.1 or (WP_055835191.1 and WP_055837648.1 and WP_082448163.1)

50. Nucleoside triphosphate pyrophosphorylase (ditp), EC 3.6.1.-, 3.6.1.66
   DITP(4-) + H_2O -> DIMP C10H12N4O7P + H+ + Diphosphate  (cytosol)
   Genes: WP_055833890.1

51. Nucleoside triphosphate pyrophosphorylase (xtp), EC 3.6.1.-, 3.6.1.66
   H_2O + XTP -> H+ + Diphosphate + Xanthosine 5'-phosphate  (cytosol)
   Genes: WP_055833890.1

52. Nucleoside triphosphate pyrophosphorylase (itp), EC 3.6.1.-, 3.6.1.8, 3.6.1.9
   H_2O + ITP -> H+ + IMP + Diphosphate  (cytosol)
   Genes: WP_055833890.1

53. 3',5'-cyclic-nucleotide phosphodiesterase, EC 3.1.4.17, 3.1.4.53
   CAMP + H_2O -> AMP + H+  (cytosol)
   Genes: WP_055834520.1 or WP_055843493.1 or WP_156362504.1 or WP_168389197.1

54. 3',5'-cyclic-nucleotide phosphodiesterase, EC 3.1.4.17, 3.1.4.35
   3',5'-Cyclic GMP + H_2O -> GMP + H+  (cytosol)
   Genes: WP_055832976.1 or WP_055834520.1 or WP_055843036.1 or WP_055843504.1 or WP_168389197.1

55. Thioredoxin reductase (NADPH), EC 1.6.4.5, 1.8.1.9
   H+ + NADPH + Oxidized thioredoxin -> NADP+ + Reduced thioredoxin  (cytosol)
   Genes: WP_055835581.1 or WP_055836682.1 or WP_055836723.1 or WP_055838587.1 or WP_055838634.1 or WP_236698406.1 or (WP_055835581.1 and WP_055838587.1) or (WP_055835581.1 and WP_055842761.1)

56. Ribonucleoside-diphosphate reductase (ADP), EC 1.17.4.1
   ADP + Reduced thioredoxin -> DADP + H_2O + Oxidized thioredoxin  (cytosol)
   Genes: WP_055838587.1 or WP_055838634.1 or WP_055842761.1 or (WP_055843161.1 and WP_055843163.1) or (WP_055836723.1 and WP_055843161.1 and WP_055843163.1) or (WP_055842761.1 and WP_055843161.1 and WP_055843163.1)

57. Ribonucleoside-diphosphate reductase (GDP), EC 1.17.4.1
   GDP + Reduced thioredoxin -> DGDP + H_2O + Oxidized thioredoxin  (cytosol)
   Genes: WP_055838587.1 or WP_055838634.1 or WP_055842761.1 or (WP_055843161.1 and WP_055843163.1) or (WP_055836723.1 and WP_055843161.1 and WP_055843163.1) or (WP_055842761.1 and WP_055843161.1 and WP_055843163.1)

58. Ribonucleoside-diphosphate reductase (CDP), EC 1.17.4.1
   CDP + Reduced thioredoxin -> DCDP + H_2O + Oxidized thioredoxin  (cytosol)
   Genes: WP_055838587.1 or WP_055838634.1 or WP_055842761.1 or (WP_055843161.1 and WP_055843163.1) or (WP_055836723.1 and WP_055843161.1 and WP_055843163.1) or (WP_055842761.1 and WP_055843161.1 and WP_055843163.1)

59. Ribonucleoside-diphosphate reductase (UDP), EC 1.17.4.1
   Reduced thioredoxin + UDP -> DUDP + H_2O + Oxidized thioredoxin  (cytosol)
   Genes: WP_055838587.1 or WP_055838634.1 or WP_055842761.1 or (WP_055843161.1 and WP_055843163.1) or (WP_055836723.1 and WP_055843161.1 and WP_055843163.1) or (WP_055842761.1 and WP_055843161.1 and WP_055843163.1)

60. Ribonucleoside triphosphate reductase  ATP, EC 1.17.4.2
   ATP + Reduced thioredoxin -> DATP + H_2O + Oxidized thioredoxin  (cytosol)
   Genes: WP_055838634.1

61. Ribonucleoside triphosphate reductase  GTP, EC 1.17.4.2
   GTP + Reduced thioredoxin -> DGTP + H_2O + Oxidized thioredoxin  (cytosol)
   Genes: WP_055838634.1

62. Ribonucleoside triphosphate reductase  UTP, EC 1.17.4.2
   Reduced thioredoxin + UTP -> DUTP + H_2O + Oxidized thioredoxin  (cytosol)
   Genes: WP_055838634.1

63. Nucleoside-diphosphate kinase (ATP:UDP), EC 2.7.4.6
   ATP + UDP <-> ADP + UTP  (cytosol)
   Genes: WP_055833326.1 or WP_055838749.1

64. Adenylate kinase, EC 2.7.4.3
   AMP + ATP <-> 2 ADP  (cytosol)
   Genes: WP_055833326.1

65. Adentylate kinase (GTP), EC 2.7.4.10, 2.7.4.4
   AMP + GTP <-> ADP + GDP  (cytosol)
   Genes: WP_055833326.1

66. Adenylate cyclase, EC 4.6.1.1
   ATP -> CAMP + Diphosphate  (cytosol)
   Genes: WP_055837304.1 or WP_055841693.1

67. Deoxyuridine kinase (ATP:Deoxyuridine)
   ATP + Deoxyuridine -> ADP + DUMP + H+  (cytosol)

68. Guanylate cyclase, EC 4.6.1.1, 4.6.1.2
   GTP -> 3',5'-Cyclic GMP + Diphosphate  (cytosol)
   Genes: WP_055837912.1 or WP_055838709.1 or WP_055840706.1 or WP_055841693.1 or WP_236698308.1 or WP_236698347.1

69. Nucleoside-diphosphate kinase (ATP:GDP), EC 2.7.4.6
   ATP + GDP <-> ADP + GTP  (cytosol)
   Genes: WP_055833326.1 or WP_055838749.1

70. Sulfate adenylyltransferase, EC 2.7.7.4
   ATP + H+ + Sulfate -> Adenosine 5'-phosphosulfate + Diphosphate  (cytosol)
   Genes: WP_055839139.1 or WP_082448333.1

71. Adenylyl-sulfate kinase, EC 2.7.1.25
   Adenosine 5'-phosphosulfate + ATP -> ADP + H+ + 3'-Phosphoadenylyl sulfate  (cytosol)
   Genes: WP_082448333.1

72. Thymidine kinase (ATP:thymidine), EC 2.7.1.145, 2.7.1.21
   ATP + Thymidine -> ADP + DTMP + H+  (cytosol)

73. UMP kinase, EC 2.7.4.14, 2.7.4.22, 2.7.4.4
   ATP + UMP <-> ADP + UDP  (cytosol)
   Genes: WP_055842849.1

Subsystem: Nucleotide interconversion